One subsystem of Aspergillus Nidulans genome-scale model (spabinger/memosys), a genome-scale metabolic model of Saccharomyces cerevisiae: 243 reactions.
The model file names no subsystems; reactions are grouped by the subsystem or pathway that their identifiers have in BiGG, VMH, KEGG or MetaCyc, so a group may be only a fragment of its pathway.

1. Oxoglutarate dehydrogenase (lipoamide), EC 1.2.4.2
   2-Oxoglutarate [mitochondrion] + Lipoamide [mitochondrion] → Carbon dioxide [mitochondrion] + S-Succinyldihydrolipoamide [cytoplasm]

2. Dihydrolipoamide S-succinyl transferase, EC 2.3.1.61
   Coenzyme A [mitochondrion] + S-Succinyldihydrolipoamide [cytoplasm] ⇌ Dihydrolipoamide [mitochondrion] + Succinyl coenzyme A [mitochondrion]

3. Glycerol 3-phosphate dehydrogenase (FAD dependent), EC 1.1.99.5
   FAD [mitochondrion] + sn-Glycerol 3-phosphate [cytoplasm] → FADH2 [mitochondrion] + Glycerone phosphate [cytoplasm]

4. NADH dehydrogenase (ubiquinone), EC 1.6.5.3
   NADH [cytoplasm] + Ubiquinone [mitochondrion] → NAD+ [cytoplasm] + Ubiquinol [mitochondrion]

5. NADH dehydrogenase (ubiquinone), EC 1.6.5.3
   NADH [cytoplasm] + Ubiquinone [mitochondrion] → NAD+ [cytoplasm] + Ubiquinol [mitochondrion]

6. NADPH dehydrogenase (quinone), EC 1.6.99.6
   NADPH [cytoplasm] + Ubiquinone [mitochondrion] → NADP+ [cytoplasm] + Ubiquinol [mitochondrion]

7. Deoxyhypusine synthase, EC 1.5.99.6
   Ubiquinone [mitochondrion] + Spermidine [cytoplasm] → 1,3-Diaminopropane [cytoplasm] + Ubiquinol [mitochondrion]

8. Aminomethyltransferase, EC 2.1.2.10
   Glycine [mitochondrion] + NAD+ [mitochondrion] + Tetrahydrofolate [mitochondrion] → Carbon dioxide [cytoplasm] + 5,10-Methylenetetrahydrofolate [mitochondrion] + NADH [mitochondrion] + Ammonia [cytoplasm]

9. Aminomethyltransferase, EC 2.1.2.10
   Glycine [mitochondrion] + NAD+ [mitochondrion] + Tetrahydrofolate [mitochondrion] → Carbon dioxide [cytoplasm] + 5,10-Methylenetetrahydrofolate [mitochondrion] + NADH [mitochondrion] + Ammonia [cytoplasm]

10. Orotate reductase, EC 1.3.1.14, 1.3.3.1
   (S)-Dihydroorotate [cytoplasm] + Ubiquinone [mitochondrion] ⇌ Orotate [cytoplasm] + Ubiquinol [mitochondrion]

11. Sterol 14-demethylase, EC 1.14.13.70
   FADH2 [mitochondrion] + Lanosterol [cytoplasm] + Oxygen [cytoplasm] → FAD [mitochondrion] + 4,4-Dimethylcholesta-8,14,24-trienol [cytoplasm]

12. Sterol 14-demethylase, EC 1.14.13.70
   FADH2 [mitochondrion] + Lanosterol [cytoplasm] + Oxygen [cytoplasm] → FAD [mitochondrion] + 4,4-Dimethylcholesta-8,14,24-trienol [cytoplasm]

13. Sterol 14-demethylase, EC 1.14.13.70
   FADH2 [mitochondrion] + Lanosterol [cytoplasm] + Oxygen [cytoplasm] → FAD [mitochondrion] + 4,4-Dimethylcholesta-8,14,24-trienol [cytoplasm]

14. 1104
   Carbon dioxide [extracellular] ⇌ Carbon dioxide [cytoplasm]

15. 1105
   Water [extracellular] ⇌ Water [cytoplasm]

16. 1106
   Oxygen [extracellular] → Oxygen [cytoplasm]

17. 1114
   Water [cytoplasm] ⇌ Water [mitochondrion]

18. 1115
   Oxygen [cytoplasm] ⇌ Oxygen [mitochondrion]

19. 1116
   Carbon dioxide [cytoplasm] ⇌ Carbon dioxide [mitochondrion]

20. 1117
   Ammonia [cytoplasm] ⇌ Ammonia [mitochondrion]

21. 1119
   Acetaldehyde [cytoplasm] ⇌ Acetaldehyde [mitochondrion]

22. 1122
   Water [peroxisome] ⇌ Water [cytoplasm]

23. 1123
   Oxygen [peroxisome] ⇌ Oxygen [cytoplasm]

24. 1124
   Carbon dioxide [peroxisome] ⇌ Carbon dioxide [cytoplasm]

25. 1125
   Orthophosphate [extracellular] → Orthophosphate [cytoplasm]

26. 1127
   Sulfate [extracellular] → Sulfate [cytoplasm]

27. 1128
   Ammonia [extracellular] → Ammonia [cytoplasm]

28. 1129
   Ammonia [extracellular] → Ammonia [cytoplasm]

29. 1132
   alpha,alpha-Trehalose [extracellular] ⇌ alpha,alpha-Trehalose [cytoplasm]

30. 1138
   alpha-D-Glucose [extracellular] → alpha-D-Glucose [cytoplasm]

31. 1139
   beta-D-Glucose [extracellular] → beta-D-Glucose [cytoplasm]

32. 1163
   Itaconate [cytoplasm] → Itaconate [extracellular]

33. 1269
   Itaconate_input [external] ⇌ Itaconate [extracellular]

34. 1194
   Orthophosphate [mitochondrion] ⇌ Orthophosphate [cytoplasm]

35. 1195
   Orthophosphate [mitochondrion] ⇌ Orthophosphate [cytoplasm]

36. 1196
   sn-Glycerol 3-phosphate [cytoplasm] → sn-Glycerol 3-phosphate [mitochondrion]

37. 1198
   L-Ornithine [cytoplasm] ⇌ L-Ornithine [mitochondrion]

38. 1199
   (R)-2-Oxoisovalerate [cytoplasm] ⇌ (R)-2-Oxoisovalerate [mitochondrion]

39. 1200
   2-Isopropylmalate [cytoplasm] ⇌ 2-Isopropylmalate [mitochondrion]

40. 1201
   3-Methyl-2-oxobutanoate [cytoplasm] ⇌ 3-Methyl-2-oxobutanoate [mitochondrion]

41. 1202
   L-Threonine [mitochondrion] ⇌ L-Threonine [cytoplasm]

42. 1203
   Phosphatidate [cytoplasm] ⇌ Phosphatidate [mitochondrion]

43. 1207
   2-Oxoglutarate [mitochondrion] ⇌ 2-Oxoglutarate [cytoplasm]

44. 1159
   2-Oxoglutarate [extracellular] ⇌ 2-Oxoglutarate [cytoplasm]

45. 1217
   2-Oxoglutarate [peroxisome] ⇌ 2-Oxoglutarate [cytoplasm]

46. 1219
   2-Oxoglutarate [mitochondrion] + (S)-Malate [cytoplasm] ⇌ 2-Oxoglutarate [cytoplasm] + (S)-Malate [mitochondrion]

47. 1211
   (S)-Malate [mitochondrion] ⇌ (S)-Malate [cytoplasm]

48. 1158
   (S)-Malate [extracellular] ⇌ (S)-Malate [cytoplasm]

49. 1205
   Citrate [mitochondrion] + (S)-Malate [cytoplasm] → Citrate [cytoplasm] + (S)-Malate [mitochondrion]

50. 1160
   Citrate [extracellular] ⇌ Citrate [cytoplasm]

51. 1212
   Citrate [mitochondrion] ⇌ Citrate [cytoplasm]

52. 1206
   Isocitrate [mitochondrion] + (S)-Malate [cytoplasm] → Isocitrate [cytoplasm] + (S)-Malate [mitochondrion]

53. 1162
   Isocitrate [extracellular] ⇌ Isocitrate [cytoplasm]

54. 1213
   Isocitrate [mitochondrion] ⇌ Isocitrate [cytoplasm]

55. 1214
   Isocitrate [cytoplasm] + (S)-Malate [peroxisome] → Isocitrate [peroxisome] + (S)-Malate [cytoplasm]

56. 1208
   Oxaloacetate [mitochondrion] ⇌ Oxaloacetate [cytoplasm]

57. 1165
   Oxaloacetate [extracellular] ⇌ Oxaloacetate [cytoplasm]

58. 1209
   Succinate [mitochondrion] ⇌ Succinate [cytoplasm]

59. 1167
   Succinate [extracellular] ⇌ Succinate [cytoplasm]

60. 1210
   Fumarate [mitochondrion] ⇌ Fumarate [cytoplasm]

61. Succinate dehydrogenase, EC 1.3.99.1
   FADH2 [mitochondrion] + Fumarate [cytoplasm] → FAD [mitochondrion] + Succinate [cytoplasm]

62. 1161
   Fumarate [extracellular] ⇌ Fumarate [cytoplasm]

63. 1215
   Succinate [peroxisome] → Succinate [cytoplasm]

64. 1216
   (S)-Malate [peroxisome] → (S)-Malate [cytoplasm]

65. 1220
   O-Acetylcarnitine [cytoplasm] + Carnitine [mitochondrion] → O-Acetylcarnitine [mitochondrion] + Carnitine [cytoplasm]

66. 1221
   O-Acetylcarnitine [cytoplasm] + Carnitine [peroxisome] ⇌ O-Acetylcarnitine [peroxisome] + Carnitine [cytoplasm]

67. 1222
   CO2_input [external] ⇌ Carbon dioxide [extracellular]

68. 1223
   NH3_input [external] → Ammonia [extracellular]

69. 1224
   HNO3_input [external] → Nitrate [extracellular]

70. 1130
   Nitrate [extracellular] → Nitrate [cytoplasm]

71. 1131
   Nitrate [extracellular] → Nitrate [cytoplasm]

72. 1225
   O2_input [external] → Oxygen [extracellular]

73. 1226
   H3PO4_input [external] → Orthophosphate [extracellular]

74. 1227
   H2SO3_input [external] → Sulfite [extracellular]

75. 1126
   Sulfite [extracellular] → Sulfite [cytoplasm]

76. 1228
   D-Glucose_input [external] → D-Glucose [extracellular]

77. 1113
   D-Glucose [extracellular] → D-Glucose [cytoplasm]

78. 1136
   D-Glucose [extracellular] → D-Glucose [cytoplasm]

79. 1137
   D-Glucose [extracellular] → D-Glucose [cytoplasm]

80. 1229
   D-Galactose_input [external] → D-Galactose [extracellular]

81. 1135
   D-Galactose [extracellular] → D-Galactose [cytoplasm]

82. 1230
   D-Fructose_input [external] → D-Fructose [extracellular]

83. 1140
   D-Fructose [extracellular] → D-Fructose [cytoplasm]

84. 1231
   D-Mannose_input [external] → D-Mannose [extracellular]

85. 1141
   D-Mannose [extracellular] → D-Mannose [cytoplasm]

86. 1232
   L-Sorbose_input [external] → L-Sorbose [extracellular]

87. 1142
   L-Sorbose [extracellular] → L-Sorbose [cytoplasm]

88. 1233
   D-Arabinose_input [external] → D-Arabinose [extracellular]

89. 1143
   D-Arabinose [extracellular] → D-Arabinose [cytoplasm]

90. 1234
   L-Arabinose_input [external] → L-Arabinose [extracellular]

91. 1144
   L-Arabinose [extracellular] → L-Arabinose [cytoplasm]

92. 1235
   D-Ribose_input [external] → D-Ribose [extracellular]

93. 1145
   D-Ribose [extracellular] → D-Ribose [cytoplasm]

94. 1236
   D-Ribulose_input [external] → D-Ribulose [extracellular]

95. 1146
   D-Ribulose [extracellular] → D-Ribulose [cytoplasm]

96. 1237
   D-Xylose_input [external] → D-Xylose [extracellular]

97. 1147
   D-Xylose [extracellular] → D-Xylose [cytoplasm]

98. 1238
   D-Xylulose_input [external] → D-Xylulose [extracellular]

99. 1148
   D-Xylulose [extracellular] → D-Xylulose [cytoplasm]

100. 1239
   L-Xylulose_input [external] → L-Xylulose [extracellular]

101. 1149
   L-Xylulose [extracellular] → L-Xylulose [cytoplasm]

102. 1240
   D-Erythrose_input [external] → D-Erythrose [extracellular]

103. 1150
   D-Erythrose [extracellular] → D-Erythrose [cytoplasm]

104. 1241
   Lactose_input [external] → Lactose [extracellular]

105. 1133
   Lactose [extracellular] → Lactose [cytoplasm]

106. 1242
   Maltose_input [external] → Maltose [extracellular]

107. 1134
   Maltose [extracellular] → Maltose [cytoplasm]

108. 1243
   Pectate_input [external] → Pectate [extracellular]

109. 1244
   Cellotriose_input [external] → Cellotriose [extracellular]

110. 1245
   Cellobiose_input [external] → Cellobiose [extracellular]

111. 1246
   Cellulose_input [external] → Cellulose [extracellular]

112. 1247
   Amylopectin_input [external] → Amylopectin [extracellular]

113. 1248
   Amylose_input [external] → Amylose [extracellular]

114. 1249
   Glycogen_input [external] → Glycogen [extracellular]

115. 1250
   Starch_input [external] → Starch [extracellular]

116. 1251
   Glucan_input [external] → 1,3-beta-D-Glucan [extracellular]

117. 1252
   Mannan_input [external] → Mannan [extracellular]

118. 1253
   Arabinan_input [external] → Arabinan [extracellular]

119. 1254
   Xylan_input [external] → Xylan [extracellular]

120. 1255
   Methanol_input [external] ⇌ Methanol [extracellular]

121. 1108
   Methanol [extracellular] ⇌ Methanol [cytoplasm]

122. 1256
   Ethanol_input [external] ⇌ Ethanol [extracellular]

123. 1107
   Ethanol [extracellular] ⇌ Ethanol [cytoplasm]

124. 1118
   Ethanol [cytoplasm] ⇌ Ethanol [mitochondrion]

125. 1257
   Glycerol_input [external] ⇌ Glycerol [extracellular]

126. 1151
   Glycerol [extracellular] ⇌ Glycerol [cytoplasm]

127. 1258
   Erythritol_input [external] ⇌ Erythritol [extracellular]

128. 1152
   Erythritol [extracellular] ⇌ Erythritol [cytoplasm]

129. 1259
   D-Arabitol_input [external] ⇌ D-Arabitol [extracellular]

130. 1153
   D-Arabitol [extracellular] ⇌ D-Arabitol [cytoplasm]

131. 1260
   Xylitol_input [external] ⇌ Xylitol [extracellular]

132. 1154
   Xylitol [extracellular] ⇌ Xylitol [cytoplasm]

133. 1261
   Galactitol_input [external] ⇌ Galactitol [extracellular]

134. 1155
   Galactitol [extracellular] ⇌ Galactitol [cytoplasm]

135. 1262
   D-Mannitol_input [external] ⇌ D-Mannitol [extracellular]

136. 1156
   D-Mannitol [extracellular] ⇌ D-Mannitol [cytoplasm]

137. 1263
   D-Sorbitol_input [external] ⇌ D-Sorbitol [extracellular]

138. 1157
   D-Sorbitol [extracellular] ⇌ D-Sorbitol [cytoplasm]

139. 1264
   (S)-Malate_input [external] ⇌ (S)-Malate [extracellular]

140. 1265
   2-Oxoglutarate_input [external] ⇌ 2-Oxoglutarate [extracellular]

141. 1266
   Citrate_input [external] ⇌ Citrate [extracellular]

142. 1267
   Fumarate_input [external] ⇌ Fumarate [extracellular]

143. 1268
   Isocitrate_input [external] ⇌ Isocitrate [extracellular]

144. 1270
   Oxalate_input [external] ⇌ Oxalate [extracellular]

145. 1164
   Oxalate [extracellular] ⇌ Oxalate [cytoplasm]

146. 1271
   Oxaloacetate_input [external] ⇌ Oxaloacetate [extracellular]

147. 1272
   Pyruvate_input [external] ⇌ Pyruvate [extracellular]

148. 1166
   Pyruvate [extracellular] ⇌ Pyruvate [cytoplasm]

149. 1204
   Pyruvate [cytoplasm] → Pyruvate [mitochondrion]

150. 1273
   Succinate_input [external] ⇌ Succinate [extracellular]

151. 1274
   Acetate_input [external] ⇌ Acetate [extracellular]

152. 1109
   Acetate [extracellular] ⇌ Acetate [cytoplasm]

153. 1120
   Acetate [cytoplasm] ⇌ Acetate [mitochondrion]

154. 1275
   Formate_input [external] ⇌ Formate [extracellular]

155. 1110
   Formate [extracellular] ⇌ Formate [cytoplasm]

156. 1121
   Formate [cytoplasm] ⇌ Formate [mitochondrion]

157. 1276
   D-Galactonate_input [external] ⇌ D-Galactonate [extracellular]

158. 1168
   D-Galactonate [extracellular] ⇌ D-Galactonate [cytoplasm]

159. 1277
   D-Galacturonate_input [external] → D-Galacturonate [extracellular]

160. 1169
   D-Galacturonate [extracellular] → D-Galacturonate [cytoplasm]

161. 1278
   D-Gluconate_input [external] ⇌ D-Gluconate [extracellular]

162. 1170
   D-Gluconate [extracellular] ⇌ D-Gluconate [cytoplasm]

163. 1279
   D-Lactate_input [external] ⇌ D-Lactate [extracellular]

164. 1111
   D-Lactate [extracellular] ⇌ D-Lactate [cytoplasm]

165. 1280
   L-Lactate_input [external] ⇌ L-Lactate [extracellular]

166. 1112
   L-Lactate [extracellular] ⇌ L-Lactate [cytoplasm]

167. 1281
   Tartrate_input [external] ⇌ Tartrate [extracellular]

168. 1171
   Tartrate [extracellular] ⇌ Tartrate [cytoplasm]

169. 1282
   Propanoate_input [external] ⇌ Propanoate [extracellular]

170. 1172
   Propanoate [extracellular] ⇌ Propanoate [cytoplasm]

171. 1283
   L-Alanine_input [external] ⇌ L-Alanine [extracellular]

172. 1174
   L-Alanine [extracellular] → L-Alanine [cytoplasm]

173. 1284
   L-Arginine_input [external] ⇌ L-Arginine [extracellular]

174. 1175
   L-Arginine [extracellular] → L-Arginine [cytoplasm]

175. 1285
   L-Asparagine_input [external] ⇌ L-Asparagine [extracellular]

176. 1176
   L-Asparagine [extracellular] → L-Asparagine [cytoplasm]

177. 1286
   L-Aspartate_input [external] ⇌ L-Aspartate [extracellular]

178. 1177
   L-Aspartate [extracellular] → L-Aspartate [cytoplasm]

179. 1218
   L-Aspartate [mitochondrion] + L-Glutamate [cytoplasm] ⇌ L-Aspartate [cytoplasm] + L-Glutamate [mitochondrion]

180. 1197
   L-Glutamate [cytoplasm] ⇌ L-Glutamate [mitochondrion]

181. 1287
   L-Cysteine_input [external] ⇌ L-Cysteine [extracellular]

182. 1178
   L-Cysteine [extracellular] → L-Cysteine [cytoplasm]

183. 1288
   L-Glutamate_input [external] ⇌ L-Glutamate [extracellular]

184. 1179
   L-Glutamate [extracellular] → L-Glutamate [cytoplasm]

185. 1289
   L-Glutamine_input [external] ⇌ L-Glutamine [extracellular]

186. 1180
   L-Glutamine [extracellular] → L-Glutamine [cytoplasm]

187. 1290
   Glycine_input [external] ⇌ Glycine [extracellular]

188. 1173
   Glycine [extracellular] → Glycine [cytoplasm]

189. 1291
   L-Histidine_input [external] ⇌ L-Histidine [extracellular]

190. 1181
   L-Histidine [extracellular] → L-Histidine [cytoplasm]

191. 1292
   L-Isoleucine_input [external] ⇌ L-Isoleucine [extracellular]

192. 1182
   L-Isoleucine [extracellular] → L-Isoleucine [cytoplasm]

193. 1293
   L-Leucine_input [external] ⇌ L-Leucine [extracellular]

194. 1183
   L-Leucine [extracellular] → L-Leucine [cytoplasm]

195. 1294
   L-Lysine_input [external] ⇌ L-Lysine [extracellular]

196. 1184
   L-Lysine [extracellular] → L-Lysine [cytoplasm]

197. 1295
   L-Methionine_input [external] ⇌ L-Methionine [extracellular]

198. 1185
   L-Methionine [extracellular] → L-Methionine [cytoplasm]

199. 1296
   L-Phenylalanine_input [external] ⇌ L-Phenylalanine [extracellular]

200. 1186
   L-Phenylalanine [extracellular] → L-Phenylalanine [cytoplasm]

201. 1297
   L-Proline_input [external] ⇌ L-Proline [extracellular]

202. 1187
   L-Proline [extracellular] → L-Proline [cytoplasm]

203. 1298
   L-Serine_input [external] ⇌ L-Serine [extracellular]

204. 1188
   L-Serine [extracellular] → L-Serine [cytoplasm]

205. 1299
   L-Threonine_input [external] ⇌ L-Threonine [extracellular]

206. 1189
   L-Threonine [extracellular] → L-Threonine [cytoplasm]

207. 1300
   L-Tryptophan_input [external] ⇌ L-Tryptophan [extracellular]

208. 1190
   L-Tryptophan [extracellular] → L-Tryptophan [cytoplasm]

209. 1301
   L-Tyrosine_input [external] ⇌ L-Tyrosine [extracellular]

210. 1191
   L-Tyrosine [extracellular] → L-Tyrosine [cytoplasm]

211. 1302
   L-Valine_input [external] ⇌ L-Valine [extracellular]

212. 1192
   L-Valine [extracellular] → L-Valine [cytoplasm]

213. 1303
   Phenylacetate_input [external] → Phenylacetaldehyde [extracellular]

214. 1193
   Phenylacetaldehyde [extracellular] → Phenylacetaldehyde [cytoplasm]

215. AN0318.3, AN4859.3, AN8219.3, AN1628.3
   AN0318.3 [cytoplasm] + AN4859.3 [cytoplasm] + AN8219.3 [cytoplasm] + AN1628.3 [cytoplasm] → AN0318.3:AN4859.3:AN8219.3:AN1628.3 [external]

216. AN2295.3, AN7000.3
   AN2295.3 [cytoplasm] + AN7000.3 [cytoplasm] → AN2295.3:AN7000.3 [external]

217. AN2306.3, AN11239.3, AN0357.3, AN0747.3, AN8273.3, AN5597.3, AN4388.3
   AN2306.3 [cytoplasm] + AN11239.3 [cytoplasm] + AN0357.3 [cytoplasm] + AN0747.3 [cytoplasm] + AN8273.3 [cytoplasm] + AN5597.3 [cytoplasm] + AN4388.3 [cytoplasm] → AN2306.3:AN11239.3:AN0357.3:AN0747.3:AN8273.3:AN5597.3:AN4388.3 [external]

218. AN2435.3, AN2436.3
   AN2435.3 [cytoplasm] + AN2436.3 [cytoplasm] → AN2435.3:AN2436.3 [external]

219. AN2916.3, AN2332.3, AN1543.3
   AN2916.3 [cytoplasm] + AN2332.3 [cytoplasm] + AN1543.3 [cytoplasm] → AN2916.3:AN2332.3:AN1543.3 [external]

220. AN2916.3, AN2332.3, AN8793.3
   AN2916.3 [cytoplasm] + AN2332.3 [cytoplasm] + AN8793.3 [cytoplasm] → AN2916.3:AN2332.3:AN8793.3 [external]

221. AN3096.3, AN0092.3, AN1743.3, AN1957.3, AN3313.3
   AN3096.3 [cytoplasm] + AN0092.3 [cytoplasm] + AN1743.3 [cytoplasm] + AN1957.3 [cytoplasm] + AN3313.3 [cytoplasm] → AN3096.3:AN0092.3:AN1743.3:AN1957.3:AN3313.3 [external]

222. AN3381.3, AN3380.3
   AN3381.3 [cytoplasm] + AN3380.3 [cytoplasm] → AN3381.3:AN3380.3 [external]

223. AN4323.3, AN7878.3, AN5957.3
   AN4323.3 [cytoplasm] + AN7878.3 [cytoplasm] + AN5957.3 [cytoplasm] → AN4323.3:AN7878.3:AN5957.3 [external]

224. AN4956.3, AN4430.3
   AN4956.3 [cytoplasm] + AN4430.3 [cytoplasm] → AN4956.3:AN4430.3 [external]

225. AN5162.3, AN9403.3
   AN5162.3 [cytoplasm] + AN9403.3 [cytoplasm] → AN5162.3:AN9403.3 [external]

226. AN5704.3, AN7489.3, AN0150.3, AN7909.3, AN3276.3
   AN5704.3 [cytoplasm] + AN7489.3 [cytoplasm] + AN0150.3 [cytoplasm] + AN7909.3 [cytoplasm] + AN3276.3 [cytoplasm] → AN5704.3:AN7489.3:AN0150.3:AN7909.3:AN3276.3 [external]

227. AN5790.3, AN1003.3
   AN5790.3 [cytoplasm] + AN1003.3 [cytoplasm] → AN5790.3:AN1003.3 [external]

228. AN5904.3, AN9408.3, AN9407.3
   AN5904.3 [cytoplasm] + AN9408.3 [cytoplasm] + AN9407.3 [cytoplasm] → AN5904.3:AN9408.3:AN9407.3 [external]

229. AN5999.3, AN2243.3
   AN5999.3 [cytoplasm] + AN2243.3 [cytoplasm] → AN5999.3:AN2243.3 [external]

230. AN6211.3, AN7604.3
   AN6211.3 [cytoplasm] + AN7604.3 [cytoplasm] → AN6211.3:AN7604.3 [external]

231. AN6231.3, AN5444.3
   AN6231.3 [cytoplasm] + AN5444.3 [cytoplasm] → AN6231.3:AN5444.3 [external]

232. AN6752.3, AN7111.3, AN5646.3
   AN6752.3 [cytoplasm] + AN7111.3 [cytoplasm] + AN5646.3 [cytoplasm] → AN6752.3:AN7111.3:AN5646.3 [external]

233. AN7815.3, AN7814.3
   AN7815.3 [cytoplasm] + AN7814.3 [cytoplasm] → AN7815.3:AN7814.3 [external]

234. AN7873.3, AN7880.3
   AN7873.3 [cytoplasm] + AN7880.3 [cytoplasm] → AN7873.3:AN7880.3 [external]

235. AN9408.3, AN9407.3
   AN9408.3 [cytoplasm] + AN9407.3 [cytoplasm] → AN9408.3:AN9407.3 [external]

236. NADH dehydrogenase (ubiquinone), EC 1.6.5.3
   4 Proton (energy metabolism) [mitochondrion] + NADH [mitochondrion] + Ubiquinone [mitochondrion] → 4 Proton (energy metabolism) [cytoplasm] + NAD+ [mitochondrion] + Ubiquinol [mitochondrion]

237. F1F0-ATPase complex, EC 3.6.3.14
   ADP [mitochondrion] + 3.88 Proton (energy metabolism) [cytoplasm] + Orthophosphate [mitochondrion] → ATP [mitochondrion] + 3.88 Proton (energy metabolism) [mitochondrion] + Water [mitochondrion]

238. Ubiquinol-cytochrome c reductase, EC 1.10.2.2
   2 Ferricytochrome c [mitochondrion] + 4 Proton (energy metabolism) [mitochondrion] + Ubiquinol [mitochondrion] → 2 Ferrocytochrome c [mitochondrion] + 4 Proton (energy metabolism) [cytoplasm] + Ubiquinone [mitochondrion]

239. Cytochrome c oxidase, EC 1.9.3.1
   2 Ferrocytochrome c [mitochondrion] + 4 Proton (energy metabolism) [mitochondrion] + 0.5 Oxygen [mitochondrion] → 2 Ferricytochrome c [mitochondrion] + 4 Proton (energy metabolism) [cytoplasm] + Water [mitochondrion]

240. NADPH-cytochrome p-450 reductase, EC 1.6.2.4
   2 Ferricytochrome c [mitochondrion] + NADPH [cytoplasm] → 2 Ferrocytochrome c [mitochondrion] + NADP+ [cytoplasm]

241. Plasma membrane ATPase 1, EC 3.6.3.6
   ATP [mitochondrion] + 3.88 Proton (energy metabolism) [mitochondrion] + Water [mitochondrion] → ADP [mitochondrion] + 3.88 Proton (energy metabolism) [cytoplasm] + Orthophosphate [mitochondrion]

242. Potassium-transporting ATPase, EC 3.6.3.10
   ATP [mitochondrion] + 3.88 Proton (energy metabolism) [mitochondrion] + Water [mitochondrion] + Potassium [cytoplasm] → ADP [mitochondrion] + 3.88 Proton (energy metabolism) [cytoplasm] + Potassium [mitochondrion] + Orthophosphate [mitochondrion]

243. Calcium-transporting ATPase, EC 3.6.3.8
   ATP [mitochondrion] + Calcium [cytoplasm] + 3.88 Proton (energy metabolism) [mitochondrion] + Water [mitochondrion] → ADP [mitochondrion] + Calcium [mitochondrion] + 3.88 Proton (energy metabolism) [cytoplasm] + Orthophosphate [mitochondrion]

Subsystem: Transport